AGORA2 Acinetobacter baumannii Naval 2: Terpenoid backbone biosynthesis
Organism: Acinetobacter baumannii Naval 2
14 reactions and 8 genes.

1. 1-deoxy-D-xylulose 5-phosphate synthase, EC 4.1.3.37
   Glyceraldehyde 3-phosphate + H+ + Pyruvate → CO2 + 1-deoxy-D-xylulose 5-phosphate  (cytosol)
   Genes: 903922.3.508.peg

2. 1-deoxy-D-xylulose reductoisomerase, reversible, EC 1.1.1.267
   1-deoxy-D-xylulose 5-phosphate + H+ + NADPH ⇌ 2-C-methyl-D-erythritol 4-phosphate + NADP+  (cytosol)
   Genes: ACINNAV2_RS24355

3. 2-C-methyl-D-erythritol 4-phosphate cytidylyltransferase, EC 2.7.7.60
   2-C-methyl-D-erythritol 4-phosphate + CTP + H+ → 4-(cytidine 5-diphospho)-2-C-methyl-D-erythritol + Diphosphate  (cytosol)
   Genes: ACINNAV2_RS23935

4. 4-(cytidine 5-diphospho)-2-C-methyl-D-erythritol kinase, EC 2.7.1.148
   4-(cytidine 5-diphospho)-2-C-methyl-D-erythritol + ATP → 2-phospho-4-(cytidine 5-diphospho)-2-C-methyl-D-erythritol + ADP + H+  (cytosol)
   Genes: ACINNAV2_RS0104510

5. 2-C-methyl-D-erythritol 2,4-cyclodiphosphate synthase, EC 4.6.1.12
   2-phospho-4-(cytidine 5-diphospho)-2-C-methyl-D-erythritol → 2-C-methyl-D-erythritol 2,4-cyclodiphosphate + CMP  (cytosol)
   Genes: ACINNAV2_RS24410

6. 2C-methyl-D-erythritol 2,4 cyclodiphosphate dehydratase, EC 1.17.7.1
   2-C-methyl-D-erythritol 2,4-cyclodiphosphate + NADH → 1-hydroxy-2-methyl-2-(E)-butenyl 4-diphosphate + H2O + NAD+  (cytosol)
   Genes: ACINNAV2_RS13060

7. 1-hydroxy-2-methyl-2-(E)-butenyl 4-diphosphate reductase (dmpp), EC 1.17.1.2
   1-hydroxy-2-methyl-2-(E)-butenyl 4-diphosphate + H+ + NADH → Dimethylallyl diphosphate + H2O + NAD+  (cytosol)
   Genes: ACINNAV2_RS07185

8. 4-hydroxy-3-methylbut-2-enyl diphosphate reductase (NADP), reversible, EC 1.17.1.2
   1-hydroxy-2-methyl-2-(E)-butenyl 4-diphosphate + H+ + NADPH ⇌ Dimethylallyl diphosphate + H2O + NADP+  (cytosol)
   Genes: ACINNAV2_RS07185

9. 1-hydroxy-2-methyl-2-(E)-butenyl 4-diphosphate reductase (ipdp), EC 1.17.1.2
   1-hydroxy-2-methyl-2-(E)-butenyl 4-diphosphate + H+ + NADH → H2O + Isopentenyl diphosphate + NAD+  (cytosol)
   Genes: ACINNAV2_RS07185

10. all-trans-Heptaprenyltransferase, EC 2.5.1.90
   all-trans-Heptaprenyl diphosphate + Isopentenyl diphosphate → all-trans-Octaprenyl diphosphate + Diphosphate  (cytosol)

11. trans-hexaprenyltranstransferase, EC 2.5.1.30
   all-trans-Hexaprenyl diphosphate + Isopentenyl diphosphate → all-trans-Heptaprenyl diphosphate + Diphosphate  (cytosol)

12. Hexaprenyl-pyrophosphate-synthase, EC 2.5.1.83
   Farnesyl diphosphate + 3 Isopentenyl diphosphate → all-trans-Hexaprenyl diphosphate + 3 Diphosphate  (cytosol)

13. isopentenyl-diphosphateNAD(P)+ oxidoreductase, EC 1.17.1.2
   1-hydroxy-2-methyl-2-(E)-butenyl 4-diphosphate + H+ + NADPH → H2O + Isopentenyl diphosphate + NADP+  (cytosol)
   Genes: ACINNAV2_RS07185

14. solanesyl-diphosphate:4-hydroxybenzoate nonaprenyltransferase
   4-hydroxybenzoate + all-trans-Nonaprenyl diphosphate; solanesyl diphosphate ⇌ Nonaprenyl-4-hydroxybenzoate + Diphosphate  (cytosol)
   Genes: ACINNAV2_RS23100